filtered-Reactions.tbl (DriesClose/Validation-PaRMMoSaHN): photorespiration II
Organism: an organism or community that the file does not name
6 reactions and 6 genes.

- NAD + Glycolate => H+ + Glyoxalate + NADH in the cytosol. Glycolate:NAD+ oxidoreductase (EC 1.1.1.29), encoded by HFBJIN_05045 or HFBJIN_10075 or HFBJIN_25225.
- NAD + Glycerate <=> H+ + NADH + Hydroxypyruvate in the cytosol. D-Glycerate:NAD+ 2-oxidoreductase (EC 1.1.1.29), encoded by HFBJIN_05045 or HFBJIN_10075 or HFBJIN_25225.
- ATP + Glycerate => H+ + ADP + 2-Phospho-D-glycerate in the cytosol. ATP:(R)-glycerate 2-phosphotransferase (EC 2.7.1.31), encoded by HFBJIN_22815.
- 2-Phospho-D-glycerate <=> 3-Phosphoglycerate in the cytosol. 2-Phospho-D-glycerate 2,3-phosphomutase (EC 5.4.2.12), encoded by HFBJIN_03265.
- H2O + Glycine + 5-10-Methylenetetrahydrofolate <=> L-Serine + Tetrahydrofolate in the cytosol. 5,10-Methylenetetrahydrofolate:glycine hydroxymethyltransferase (EC 2.1.2.1), encoded by HFBJIN_09645.
- L-Serine + H4MPT => H2O + Glycine + 5,10-Methylenetetrahydromethanopterin in the cytosol. 5,10-methylenetetrahydromethanopterin:glycine hydroxymethyltransferase (EC 2.1.2.1), encoded by HFBJIN_09645.

Genes: HFBJIN_05045, HFBJIN_10075, HFBJIN_25225, HFBJIN_09645, HFBJIN_03265, HFBJIN_22815